One subsystem of ah2.chip8.200301_constrained (YahyaFarooqi/AntiGEM), a genome-scale metabolic model of Bacillus subtilis subsp. subtilis str. 168: 7 reactions and 12 genes.
The model file names no subsystems; reactions are grouped by the subsystem or pathway that their identifiers have in BiGG, VMH, KEGG or MetaCyc, so a group may be only a fragment of its pathway.

- Citrate <-> Isocitrate in the cytosol. Aconitate hydratase (EC 4.2.1.3), encoded by citB.
- Isocitrate + NADP+ <-> 2-Oxoglutarate + CO2 + NADPH in the cytosol. Isocitrate dehydrogenase (NADP) (EC 1.1.1.42), encoded by icd.
- 2-Oxoglutarate + CoA + NAD+ -> CO2 + NADH + Succinyl-CoA in the cytosol. 2-Oxogluterate dehydrogenase (EC 1.2.1.52, 2.3.1.61, 1.8.1.4, 1.2.4.2), encoded by odhA and odhB and pdhD.
- ADP + Phosphate + Succinyl-CoA -> ATP + CoA + Succinate in the cytosol. Succinyl-CoA synthetase (ADP-forming) (EC 6.2.1.5), encoded by sucC and sucD.
- FAD + Succinate -> FADH2 + Fumarate in the cytosol. Succinate dehydrogenase (EC 1.3.5.1), encoded by sdhC and sdhA and sdhB.
- Fumarate + H2O -> L-Malate in the cytosol. Fumarase (EC 4.2.1.2), encoded by fumC.
- L-Malate + NAD+ -> H+ + NADH + Oxaloacetate in the cytosol. Malate dehydrogenase (EC 1.1.1.37, 1.1.1.299), encoded by mdh.

Subsystem: Citric Acid Cycle